One subsystem of 259.5 (emmamglass/ProbioticsAndWomensHealth), a genome-scale metabolic model of Sphingobacterium thalpophilum: 17 reactions and 40 genes.
The model file names no subsystems; reactions are grouped by the subsystem or pathway that their identifiers have in BiGG, VMH, KEGG or MetaCyc, so a group may be only a fragment of its pathway.
The model names genes by KEGG entries, such as stha:NCTC11429_01863. These are probably homologs, not this organism's own genes.

- Chitobiose + H2O ⇌ 2 N-Acetyl-beta-D-glucosamine in the cytosol. chitobiose N-acetylglucosaminohydrolase (EC 3.2.1.52), encoded by stha:NCTC11429_01863 or pth:PTH_2281 or fbe:FF125_09250 or gdj:Gdia_1396 or mrub:DEO27_011505 or fgg:FSB75_00750 or stha:NCTC11429_01225 or ecog:FIV45_17100 or bbau:AEM51_12680 or stha:NCTC11429_01499 or stha:NCTC11429_00879 or stha:NCTC11429_00936 or erm:EYR00_13265 or abra:BN85314460 or phe:Phep_1388 or acto:C3V41_11165.
- N-Acetyl-beta-D-glucosamine ⇌ N-Acetyl-D-mannosamine in the cytosol. N-acetyl-D-glucosamine 2-epimerase (EC 5.1.3.8), encoded by stha:NCTC11429_02007 or stha:NCTC11429_02644.
- 5-acetamido-3,5-dideoxy-D-glycero-beta-D-galacto-non-2-ulopyranosonate ⇌ N-Acetyl-D-mannosamine + Pyruvate in the cytosol. N-Acetylneuraminate pyruvate-lyase (N-acetyl-D-mannosamine-forming) (EC 4.1.3.3), encoded by stha:NCTC11429_04304 or stha:NCTC11429_02640.
- Undecaprenylphosphate + UDP-L-Ara4FN + H+ ⇌ Undecaprenyl phosphate alpha-L-Ara4FN + UDP in the cytosol. Udp-4-Deoxy-4-Formamido-L-Arabinose:Undecaprenyl-Phosphate 4-Deoxy-4-Formamido-L-Arabinosyltransferase (EC 2.4.2.-, 2.7.8.30), encoded by dbr:Deba_2097.
- CDP-4-dehydro-3,6-dideoxy-D-glucose + H2O + NAD ⇌ CDP-4-dehydro-6-deoxy-D-glucose + NADH + H+ in the cytosol. CDP-4-dehydro-3,6-dideoxy-D-glucose:NAD+ 3-oxydoreductase (EC 1.17.1.1), encoded by crz:D1345_04370.
- H2O + NADP + CDP-4-dehydro-3,6-dideoxy-D-glucose ⇌ NADPH + H+ + CDP-4-dehydro-6-deoxy-D-glucose in the cytosol. CDP-4-dehydro-3,6-dideoxy-D-glucose:NADP+ 3-oxydoreductase (EC 1.17.1.1), encoded by crz:D1345_04370.
- 2-acetamido-3-O-[(1R)-1-carboxylatoethyl]-2-deoxy-6-O-phosphonato-beta-D-glucopyranose + H2O ⇌ N-Acetyl-D-glucosamine 6-phosphate + D-Lactate in the cytosol. N-Acetylmuramate 6-Phosphate Hydro-Lyase (N-Acetyl-D-Glucosamine 6-Phosphate Forming) (EC 4.2.1.126), encoded by stha:NCTC11429_01913.
- H2O + N-Acetyl-D-glucosamine 6-phosphate ⇌ Acetate + D-Glucosamine phosphate in the cytosol. N-Acetyl-D-glucosamine-6-phosphate amidohydrolase (EC 3.5.1.25), encoded by stha:NCTC11429_03962 or stha:NCTC11429_01896.
- H2O + D-Glucosamine phosphate ⇌ NH3 + 6-O-phosphonato-beta-D-fructofuranose in the cytosol. D-Glucosamine-6-Phosphate Aminohydrolase (Ketol Isomerizing) (EC 3.5.99.6), encoded by stha:NCTC11429_03960 or stha:NCTC11429_01501.
- GLUM + ATP ⇌ ADP + H+ + D-Glucosamine phosphate in the cytosol. Atp:D-Glucosamine 6-Phosphotransferase (EC 2.7.1.1, 2.7.1.8), encoded by spsc:E2P86_06860 or stha:NCTC11429_00567 or smiz:4412673_03048.
- N-Acetyl-D-glucosamine 6-phosphate ⇌ N-Acetylmannosamine 6-phosphate in the cytosol. N-Acetyl-D-glucosamine 6-phosphate 2-epimerase (EC 5.1.3.9), encoded by stan:STA3757_41860.
- UDP-MurNAc + NADP ⇌ UDP-N-acetylglucosamine enolpyruvate + NADPH + H+ in the cytosol. UDP-N-acetylmuramate:NADP+ oxidoreductase (EC 1.1.1.158, 1.3.1.98), encoded by stha:NCTC11429_03167.
- UDP-MurNAc + NAD ⇌ NADH + H+ + UDP-N-acetylglucosamine enolpyruvate in the cytosol. UDP-N-acetylmuramate:NADP+ oxidoreductase (EC 1.1.1.158, 1.3.1.98), encoded by stha:NCTC11429_03167.
- UDP-N-acetylglucosamine → UDP-2-acetamido-2,6-dideoxy-beta-L-arabino-4-hexulose + H2O in the cytosol. Udp-N-Acetylglucosamine Hydro-Lyase (Inverting; Udp-2-Acetamido-2,6-Dideoxy-Beta-L-Arabino-Hexos-4-Ulose-Forming) (EC 4.2.1.115), encoded by gah:GAH_01467 or halp:DOS48_05285 or btt:HD73_4035.
- UDP-N-acetyl-D-galactosamine + H2O + 2 NAD ⇌ UDP-N-acetyl-D-galactosaminuronic acid + 2 NADH + 3 H+ in the cytosol. rxn04703 (EC 1.1.1.-), encoded by stha:NCTC11429_01470.
- UDP-N-acetylglucosamine + Phosphoenolpyruvate → UDP-N-acetylglucosamine enolpyruvate + Phosphate in the cytosol. Phosphoenolpyruvate:Udp-N-Acetyl-D-Glucosamine 1-Carboxyvinyl-Transferase (EC 2.5.1.7), encoded by sna:Snas_3182 or stha:NCTC11429_00533 or cgrn:4412665_01291.
- N-Acetylneuraminate 9-phosphate + H2O → Phosphate + 5-acetamido-3,5-dideoxy-D-glycero-beta-D-galacto-non-2-ulopyranosonate in the cytosol. N-Acetylneuraminate 9-phosphate phosphohydrolase (EC 3.1.3.29), encoded by vow:A9237_07945.

Genes: stha:NCTC11429_01863, pth:PTH_2281, fbe:FF125_09250, gdj:Gdia_1396, mrub:DEO27_011505, fgg:FSB75_00750, stha:NCTC11429_01225, ecog:FIV45_17100, bbau:AEM51_12680, stha:NCTC11429_01499, stha:NCTC11429_00879, stha:NCTC11429_00936, erm:EYR00_13265, abra:BN85314460, phe:Phep_1388, acto:C3V41_11165, dbr:Deba_2097, stha:NCTC11429_03960, stha:NCTC11429_01501, stha:NCTC11429_04304, stha:NCTC11429_02640, crz:D1345_04370, stha:NCTC11429_02007, stha:NCTC11429_02644, stha:NCTC11429_01913, stha:NCTC11429_03167, spsc:E2P86_06860, stha:NCTC11429_00567, smiz:4412673_03048, gah:GAH_01467, halp:DOS48_05285, btt:HD73_4035, stha:NCTC11429_01470, sna:Snas_3182, stha:NCTC11429_00533, cgrn:4412665_01291, stha:NCTC11429_03962, stha:NCTC11429_01896, vow:A9237_07945, stan:STA3757_41860

Subsystem: Amino sugar and nucleotide sugar metabolism